One subsystem of Rectum.out.p_ctg.gfa.seq.fa.len.circular.fa.160 (ParkinsonLab/ChickenGIT_modeling), a genome-scale metabolic model of an organism or community that the file does not name: 53 reactions and 5 genes.

reaction | equation | compartment | EC | gene rule | PMID
Dodecanoyl-[acyl-carrier protein]:malonyl-CoA C-acyltransferase(decarboxylating, oxoacyl- and enoyl-reducing) | H+ + NADH + (2E)-Dodecenoyl-[acp] -> NAD + Dodecanoyl-ACP | cytosol | 2.3.1.85, 2.3.1.86 | Rectum_out_p_ctg_gfa_seq_fa_len_circular_249473_250849 or Rectum_out_p_ctg_gfa_seq_fa_len_circular_905913_905146 or Rectum_out_p_ctg_gfa_seq_fa_len_circular_911723_911067 | -
dodecanoyl-[acyl-carrier-protein]:malonyl-[acyl-carrier-protein] C-acyltransferase (decarboxylating) | H+ + Dodecanoyl-ACP + Malonyl-acyl-carrierprotein- -> CO2 + 3-oxotetradecanoyl-acp + ACP | cytosol | 2.3.1.179, 2.3.1.41 | Rectum_out_p_ctg_gfa_seq_fa_len_circular_249473_250849 or Rectum_out_p_ctg_gfa_seq_fa_len_circular_911040_909823 or Rectum_out_p_ctg_gfa_seq_fa_len_circular_911723_911067 | -
Dodecanoyl-[acyl-carrier-protein] hydrolase | H2O + Dodecanoyl-ACP -> H+ + ACP + ddca | cytosol | 3.1.2.21 | Rectum_out_p_ctg_gfa_seq_fa_len_circular_150134_152248 | -
(3R)-3-Hydroxybutanoyl-[acyl-carrier-protein] hydro-lyase | (R)-3-Hydroxybutanoyl-[acyl-carrier protein] -> H2O + But-2-enoyl-[acyl-carrier protein] | cytosol | 4.2.1.59, 4.2.1.58, 4.2.1.60, 4.2.1.61 | - | -
Butyryl-[acyl-carrier protein]:malonyl-CoA C-acyltransferase(decarboxylating, oxoacyl- and enoyl-reducing) | H+ + NADH + But-2-enoyl-[acyl-carrier protein] -> NAD + Butyryl-ACP | cytosol | 2.3.1.85, 2.3.1.86 | Rectum_out_p_ctg_gfa_seq_fa_len_circular_249473_250849 or Rectum_out_p_ctg_gfa_seq_fa_len_circular_905913_905146 or Rectum_out_p_ctg_gfa_seq_fa_len_circular_911723_911067 | -
butyryl-[acyl-carrier protein]:malonyl-[acyl-carrier-protein] C-acyltransferase (decarboxylating) | H+ + Butyryl-ACP + Malonyl-acyl-carrierprotein- -> CO2 + 3-Oxohexanoyl-[acp] + ACP | cytosol | 2.3.1.179, 2.3.1.41 | Rectum_out_p_ctg_gfa_seq_fa_len_circular_249473_250849 or Rectum_out_p_ctg_gfa_seq_fa_len_circular_911040_909823 or Rectum_out_p_ctg_gfa_seq_fa_len_circular_911723_911067 | -
Butyryl-[acyl-carrier protein]:malonyl-CoA C-acyltransferase(decarboxylating, oxoacyl- and enoyl-reducing and thioester-hydrolysing) | H+ + NADPH + But-2-enoyl-[acyl-carrier protein] -> NADP + Butyryl-ACP | cytosol | 1.3.1.39, 1.3.1.10 | Rectum_out_p_ctg_gfa_seq_fa_len_circular_905913_905146 | -
3-hydroxyacyl-[acyl-carrier-protein] dehydratase (n-C4:0) | (R)-3-Hydroxyacyl-[acyl-carrier protein] <-> H2O + But-2-enoyl-[acyl-carrier protein] | cytosol | 4.2.1.59, 4.2.1.58, 4.2.1.60, 4.2.1.61 | - | -
(3R)-3-Hydroxybutanoyl-[acyl-carrier-protein] hydro-lyase | D-3-Hydroxyhexanoyl-[acp] <-> H2O + (2E)-Hexenoyl-[acp] | cytosol | 2.3.1.85, 2.3.1.86 | Rectum_out_p_ctg_gfa_seq_fa_len_circular_249473_250849 or Rectum_out_p_ctg_gfa_seq_fa_len_circular_911723_911067 | -
Hexanoyl-[acyl-carrier protein]:malonyl-CoA C-acyltransferase(decarboxylating, oxoacyl- and enoyl-reducing) | H+ + NADH + (2E)-Hexenoyl-[acp] -> NAD + Hexanoyl-ACP | cytosol | 2.3.1.85, 2.3.1.86 | Rectum_out_p_ctg_gfa_seq_fa_len_circular_249473_250849 or Rectum_out_p_ctg_gfa_seq_fa_len_circular_905913_905146 or Rectum_out_p_ctg_gfa_seq_fa_len_circular_911723_911067 | -
hexanoyl-[acyl-carrier protein]:malonyl-[acyl-carrier-protein] C-acyltransferase (decarboxylating) | H+ + Hexanoyl-ACP + Malonyl-acyl-carrierprotein- -> CO2 + 3-oxooctanoyl-acp + ACP | cytosol | 2.3.1.179, 2.3.1.41 | Rectum_out_p_ctg_gfa_seq_fa_len_circular_249473_250849 or Rectum_out_p_ctg_gfa_seq_fa_len_circular_911040_909823 or Rectum_out_p_ctg_gfa_seq_fa_len_circular_911723_911067 | -
Hexanoyl-[acyl-carrier protein]:oxoacyl- and enoyl-reducing and thioester-hydrolysing) | H+ + NADPH + (2E)-Hexenoyl-[acp] -> NADP + Hexanoyl-ACP | cytosol | 2.3.1.86, 2.3.1.85 | Rectum_out_p_ctg_gfa_seq_fa_len_circular_905913_905146 or Rectum_out_p_ctg_gfa_seq_fa_len_circular_911723_911067 | -
(3R)-3-Hydroxypalmitoyl-[acyl-carrier-protein] hydro-lyase | R-3-hydroxypalmitoyl-acyl-carrierprotein- <-> H2O + (2E)-Hexadecenoyl-[acp] | cytosol | 2.3.1.85, 2.3.1.86 | Rectum_out_p_ctg_gfa_seq_fa_len_circular_249473_250849 or Rectum_out_p_ctg_gfa_seq_fa_len_circular_911723_911067 | -
Hexadecanoyl-[acyl-carrier protein]:malonyl-CoA C-acyltransferase(decarboxylating, oxoacyl- and enoyl-reducing) | H+ + NADH + (2E)-Hexadecenoyl-[acp] -> NAD + hexadecanoyl-acp | cytosol | 2.3.1.85, 2.3.1.86 | Rectum_out_p_ctg_gfa_seq_fa_len_circular_249473_250849 or Rectum_out_p_ctg_gfa_seq_fa_len_circular_905913_905146 or Rectum_out_p_ctg_gfa_seq_fa_len_circular_911723_911067 | -
Hexadecanoyl-[acyl-carrier protein:malonyl-CoA C-acyltransferase(decarboxylating, oxoacyl- and enoyl-reducing and thioester-hydrolysing) | H+ + NADPH + (2E)-Hexadecenoyl-[acp] -> NADP + hexadecanoyl-acp | cytosol | 2.3.1.86, 2.3.1.85 | Rectum_out_p_ctg_gfa_seq_fa_len_circular_905913_905146 or Rectum_out_p_ctg_gfa_seq_fa_len_circular_911723_911067 | -
trans hexadecenoyl-[acp] reductase | H+ + NADH + (2E)-Hexadecenoyl-[acp] -> NAD + Palmitoyl-ACP | cytosol | 1.3.1.9 | Rectum_out_p_ctg_gfa_seq_fa_len_circular_905913_905146 | -
trans hexadecenoyl-[acp] reductase (NADPH, B-specific) | H+ + NADPH + (2E)-Hexadecenoyl-[acp] <-> NADP + Palmitoyl-ACP | cytosol | 1.3.1.10, 1.3.1.104, 1.3.1.39 | Rectum_out_p_ctg_gfa_seq_fa_len_circular_905913_905146 | -
(3R)-3-Hydroxybutanoyl-[acyl-carrier-protein] hydro-lyase | (R)-3-Hydroxydecanoyl-[acyl-carrier protein] <-> H2O + (2E)-Decenoyl-[acp] | cytosol | 2.3.1.85, 2.3.1.86 | Rectum_out_p_ctg_gfa_seq_fa_len_circular_249473_250849 or Rectum_out_p_ctg_gfa_seq_fa_len_circular_911723_911067 | -
Decanoyl-[acyl-carrier protein]:malonyl-CoA C-acyltransferase(decarboxylating, oxoacyl- and enoyl-reducing) | H+ + NADH + (2E)-Decenoyl-[acp] -> NAD + Decanoyl-ACP | cytosol | 2.3.1.85, 2.3.1.86 | Rectum_out_p_ctg_gfa_seq_fa_len_circular_249473_250849 or Rectum_out_p_ctg_gfa_seq_fa_len_circular_905913_905146 or Rectum_out_p_ctg_gfa_seq_fa_len_circular_911723_911067 | -
Decanoyl-[acyl-carrier protein]:malonyl-[acyl-carrier-protein] C-acyltransferase (decarboxylating) | H+ + Decanoyl-ACP + Malonyl-acyl-carrierprotein- -> CO2 + 3-oxododecanoyl-acp + ACP | cytosol | 2.3.1.179, 2.3.1.41 | Rectum_out_p_ctg_gfa_seq_fa_len_circular_249473_250849 or Rectum_out_p_ctg_gfa_seq_fa_len_circular_911040_909823 or Rectum_out_p_ctg_gfa_seq_fa_len_circular_911723_911067 | -
fatty-acyl-ACP hydrolase | H2O + Decanoyl-ACP -> H+ + ACP + Decanoate | cytosol | 3.1.2.14 | - | -
Decanoyl-[acyl-carrier protein]:malonyl-CoA C-acyltransferase(decarboxylating, oxoacyl- and enoyl-reducing and thioester-hydrolysing) | H+ + NADPH + (2E)-Decenoyl-[acp] -> NADP + Decanoyl-ACP | cytosol | 2.3.1.86, 2.3.1.85 | Rectum_out_p_ctg_gfa_seq_fa_len_circular_905913_905146 or Rectum_out_p_ctg_gfa_seq_fa_len_circular_911723_911067 | -
(3R)-3-Hydroxybutanoyl-[acyl-carrier-protein] hydro-lyase | (R)-3-Hydroxyoctanoyl-[acyl-carrier protein] -> H2O + (2E)-Octenoyl-[acp] | cytosol | 2.3.1.85, 2.3.1.86 | Rectum_out_p_ctg_gfa_seq_fa_len_circular_249473_250849 or Rectum_out_p_ctg_gfa_seq_fa_len_circular_911723_911067 | -
Octanoyl-[acyl-carrier protein]:malonyl-CoA C-acyltransferase(decarboxylating, oxoacyl- and enoyl-reducing) | H+ + NADH + (2E)-Octenoyl-[acp] -> NAD + Octanoyl-ACP | cytosol | 2.3.1.85, 2.3.1.86 | Rectum_out_p_ctg_gfa_seq_fa_len_circular_249473_250849 or Rectum_out_p_ctg_gfa_seq_fa_len_circular_905913_905146 or Rectum_out_p_ctg_gfa_seq_fa_len_circular_911723_911067 | -
Octanoyl-[acyl-carrier protein]:malonyl-[acyl-carrier-protein] C-acyltransferase (decarboxylating) | H+ + Octanoyl-ACP + Malonyl-acyl-carrierprotein- -> CO2 + 3-oxodecanoyl-acp + ACP | cytosol | 2.3.1.179, 2.3.1.41 | Rectum_out_p_ctg_gfa_seq_fa_len_circular_249473_250849 or Rectum_out_p_ctg_gfa_seq_fa_len_circular_911040_909823 or Rectum_out_p_ctg_gfa_seq_fa_len_circular_911723_911067 | -
fatty-acyl-ACP hydrolase | H2O + Octanoyl-ACP -> H+ + ACP + octanoate | cytosol | 3.1.2.14 | - | -
Octanoyl-[acyl-carrier protein]:malonyl-CoA C-acyltransferase(decarboxylating, oxoacyl- and enoyl-reducing and thioester-hydrolysing) | H+ + NADPH + (2E)-Octenoyl-[acp] -> NADP + Octanoyl-ACP | cytosol | 2.3.1.86, 2.3.1.85 | Rectum_out_p_ctg_gfa_seq_fa_len_circular_905913_905146 or Rectum_out_p_ctg_gfa_seq_fa_len_circular_911723_911067 | -
(3R)-3-Hydroxypalmitoyl-[acyl-carrier-protein] hydro-lyase | HMA <-> H2O + (2E)-Tetradecenoyl-[acp] | cytosol | 2.3.1.85, 2.3.1.86 | Rectum_out_p_ctg_gfa_seq_fa_len_circular_249473_250849 or Rectum_out_p_ctg_gfa_seq_fa_len_circular_911723_911067 | -
Tetradecanoyl-[acyl-carrier protein]:malonyl-CoA C-acyltransferase(decarboxylating, oxoacyl- and enoyl-reducing) | H+ + NADH + (2E)-Tetradecenoyl-[acp] -> NAD + Myristoyl-ACP | cytosol | 2.3.1.85, 2.3.1.86 | Rectum_out_p_ctg_gfa_seq_fa_len_circular_249473_250849 or Rectum_out_p_ctg_gfa_seq_fa_len_circular_905913_905146 or Rectum_out_p_ctg_gfa_seq_fa_len_circular_911723_911067 | -
Tetradecanoyl-[acyl-carrier protein]:malonyl-[acyl-carrier-protein] C-acyltransferase (decarboxylating) | H+ + Myristoyl-ACP + Malonyl-acyl-carrierprotein- -> CO2 + 3-oxohexadecanoyl-acp + ACP | cytosol | 2.3.1.179, 2.3.1.41 | Rectum_out_p_ctg_gfa_seq_fa_len_circular_249473_250849 or Rectum_out_p_ctg_gfa_seq_fa_len_circular_911040_909823 or Rectum_out_p_ctg_gfa_seq_fa_len_circular_911723_911067 | -
fatty-acyl-ACP hydrolase | H2O + Myristoyl-ACP -> H+ + ACP + Myristic acid | cytosol | 3.1.2.14 | - | -
Tetradecanoyl-[acyl-carrier protein]:malonyl-CoA C-acyltransferase(decarboxylating, oxoacyl- and enoyl-reducing and thioester-hydrolysing) | H+ + NADPH + (2E)-Tetradecenoyl-[acp] -> NADP + Myristoyl-ACP | cytosol | 2.3.1.86, 2.3.1.85 | Rectum_out_p_ctg_gfa_seq_fa_len_circular_905913_905146 or Rectum_out_p_ctg_gfa_seq_fa_len_circular_911723_911067 | -
Acyl-[acyl-carrier-protein]:malonyl-[acyl-carrier-protein] C-acyltransferase (decarboxylating) | H+ + Malonyl-acyl-carrierprotein- + Acetyl-ACP -> CO2 + Acetoacetyl-ACP + ACP | cytosol | 2.3.1.179, 2.3.1.41 | Rectum_out_p_ctg_gfa_seq_fa_len_circular_249473_250849 or Rectum_out_p_ctg_gfa_seq_fa_len_circular_911040_909823 or Rectum_out_p_ctg_gfa_seq_fa_len_circular_911723_911067 | -
Dodecanoyl-[acyl-carrier protein]: malonyl-CoA C-acyltransferase(decarboxylating, oxoacyl- and enoyl-reducing and thioester-hydrolysing) | H+ + NADPH + (2E)-Dodecenoyl-[acp] -> NADP + Dodecanoyl-ACP | cytosol | 2.3.1.86, 2.3.1.85 | Rectum_out_p_ctg_gfa_seq_fa_len_circular_905913_905146 or Rectum_out_p_ctg_gfa_seq_fa_len_circular_911723_911067 | -
acyl-[acyl-carrier-protein]:NAD+ oxidoreductase | H+ + NADH + trans-2,3-Dehydroacyl-[acyl-carrier protein] -> NAD + Acyl-[acyl-carrier protein] | cytosol | 1.3.1.9 | Rectum_out_p_ctg_gfa_seq_fa_len_circular_905913_905146 | -
Acyl-[acyl-carrier protein]:NADP+ oxidoreductase (A-specific) | H+ + NADPH + trans-2,3-Dehydroacyl-[acyl-carrier protein] -> NADP + Acyl-[acyl-carrier protein] | cytosol | 1.3.1.10, 1.3.1.104, 1.3.1.39 | Rectum_out_p_ctg_gfa_seq_fa_len_circular_905913_905146 | -
(3R)-3-Hydroxypalmitoyl-[acyl-carrier protein] hydro-lyase | R-3-hydroxypalmitoyl-acyl-carrierprotein- <-> H2O + 2-Hexadecenoyl-[acyl-carrier protein] | cytosol | 4.2.1.59, 4.2.1.58, 4.2.1.60, 4.2.1.61 | - | -
rxn07579 | H+ + NADH + (2E)-Octadecenoyl-[acp] -> NAD + Stearoyl-[acyl-carrier protein] | cytosol | 1.3.1.9 | Rectum_out_p_ctg_gfa_seq_fa_len_circular_905913_905146 | -
RXN-9548 | H2O + Stearoyl-[acyl-carrier protein] -> H+ + ACP + ocdca | cytosol | 3.1.2.14 | - | -
3-hydroxyacyl-[acyl-carrier-protein] dehydratase (n-C12:1) | (R)-3-hydroxy-cis-dodec-5-enoyl-[acyl-carrier protein] -> H2O + trans-3-cis-5-dodecenoyl-[acyl-carrier protein] | cytosol | 4.2.1.59, 4.2.1.58, 4.2.1.60, 4.2.1.61 | - | -
enoyl-[acyl-carrier-protein] reductase (NADH) (n-C12:1) | H+ + NADH + trans-3-cis-5-dodecenoyl-[acyl-carrier protein] <-> NAD + cis-dodec-5-enoyl-[acyl-carrier protein] | cytosol | 1.3.1.9 | Rectum_out_p_ctg_gfa_seq_fa_len_circular_905913_905146 | -
enoyl-[acyl-carrier-protein] reductase (NADPH) (n-C12:1) | H+ + NADPH + trans-3-cis-5-dodecenoyl-[acyl-carrier protein] <-> NADP + cis-dodec-5-enoyl-[acyl-carrier protein] | cytosol | 1.3.1.39, 1.3.1.10 | Rectum_out_p_ctg_gfa_seq_fa_len_circular_905913_905146 | -
3-hydroxyacyl-[acyl-carrier-protein] dehydratase (n-C14:1) | (R)-3-hydroxy-cis-myristol-7-eoyl-[acyl-carrier protein] -> H2O + trans-3-cis-7-myristoleoyl-[acyl-carrier protein] | cytosol | 4.2.1.59, 4.2.1.58, 4.2.1.60, 4.2.1.61 | - | -
enoyl-[acyl-carrier-protein] reductase (NADH) (n-C14:1) | H+ + NADH + trans-3-cis-7-myristoleoyl-[acyl-carrier protein] <-> NAD + Tetradecenoyl-ACP | cytosol | 1.3.1.9 | Rectum_out_p_ctg_gfa_seq_fa_len_circular_905913_905146 | -
enoyl-[acyl-carrier-protein] reductase (NADPH) (n-C14:1) | H+ + NADPH + trans-3-cis-7-myristoleoyl-[acyl-carrier protein] <-> NADP + Tetradecenoyl-ACP | cytosol | 1.3.1.39, 1.3.1.10 | Rectum_out_p_ctg_gfa_seq_fa_len_circular_905913_905146 | -
3-hydroxyacyl-[acyl-carrier-protein] dehydratase (n-C16:1) | (R)-3-hydroxy-cis-palm-9-eoyl-[acyl-carrier protein] -> H2O + trans-3-cis-9-palmitoleoyl-[acyl-carrier protein] | cytosol | 4.2.1.59, 4.2.1.58, 4.2.1.60, 4.2.1.61 | - | -
enoyl-[acyl-carrier-protein] reductase (NADH) (n-C16:1) | H+ + NADH + trans-3-cis-9-palmitoleoyl-[acyl-carrier protein] <-> NAD + Hexadecenoyl-ACP | cytosol | 1.3.1.9 | Rectum_out_p_ctg_gfa_seq_fa_len_circular_905913_905146 | -
enoyl-[acyl-carrier-protein] reductase (NADPH) (n-C16:1) | H+ + NADPH + trans-3-cis-9-palmitoleoyl-[acyl-carrier protein] <-> NADP + Hexadecenoyl-ACP | cytosol | 1.3.1.39, 1.3.1.10 | Rectum_out_p_ctg_gfa_seq_fa_len_circular_905913_905146 | -
3-hydroxyacyl-[acyl-carrier-protein] dehydratase (n-C18:0) | R-3-Hydroxyoctadecanoyl-acyl-carrierprotein- -> H2O + trans-octadec-2-enoyl-[acyl-carrier protein] | cytosol | 4.2.1.59, 4.2.1.58, 4.2.1.60, 4.2.1.61 | - | -
3-hydroxyacyl-[acyl-carrier-protein] dehydratase (n-C18:1) | (R)-3-hydroxy-cis-vacc-11-enoyl-[acyl-carrier protein] -> H2O + trans-3-cis-11-vacceoyl-[acyl-carrier protein] | cytosol | 4.2.1.59, 4.2.1.58, 4.2.1.60, 4.2.1.61 | - | -
enoyl-[acyl-carrier-protein] reductase (NADH) (n-C18:1) | H+ + NADH + trans-3-cis-11-vacceoyl-[acyl-carrier protein] <-> NAD + Octadecenoyl-ACP | cytosol | 1.3.1.9 | Rectum_out_p_ctg_gfa_seq_fa_len_circular_905913_905146 | -
enoyl-[acyl-carrier-protein] reductase (NADPH) (n-C18:1) | H+ + NADPH + trans-3-cis-11-vacceoyl-[acyl-carrier protein] <-> NADP + Octadecenoyl-ACP | cytosol | 1.3.1.39, 1.3.1.10 | Rectum_out_p_ctg_gfa_seq_fa_len_circular_905913_905146 | -
fatty-acyl-ACP hydrolase | H2O + Octadecanoyl-ACP -> H+ + ACP + ocdca | cytosol | 3.1.2.14 | - | -

Subsystem: odd iso-branched-chain fatty acid biosynthesis